Pathway: Phototransduction - fly - Canis lupus dingo (dingo)
KEGG pathway clud04745
Organism: Canis lupus dingo (dingo) (Eukaryotes > Animals > Mammals > Carnivora)
Derived from the reference map by orthology, which does not show that the pathway is active here.
Class: Organismal Systems > Sensory system

Phototransduction is the process that converts the signal of light (photons) into a change of membrane potential in photoreceptor cells. Drosophila visual signaling is initiated with the activation of rhodopsin by light. Rhodopsin is composed of a protein, opsin, covalently linked to a chromophore, 3-hydroxy-11-cis-retinal. Upon absorption of a light photon the chromophore is isomerized from the 11-cis to the all-trans configuration which induces a structural change that activates the opsin. This photoconversion activates heterotrimeric Gq protein via GTP-GDP exchange, releasing the G(alpha)q subunit. G(alpha)q activates PLC, generating InsP3 and DAG from PIP2. DAG may further release polyunsaturated fatty acids (PUFAs) via action of DAG lipase. This reaction leads to the opening of cation-selective channels (trp and trpl genes) and causes the depolarization of the photoreceptor cells. The transduction proteins rhodopsin, G(alpha)q, PLC, PKC, TRP, and TRPL are coordinated by a polymer of INAD scaffold proteins.

## Interactions and regulation (reference wiring, genes placed by orthology)
- Key: -> activation, -| inhibition, => induced expression, =| repressed expression, --- binding, -+- dissociation, ..> indirect effect, -/- lost interaction, ... state change.
- CALM3 group (CALM3, CALML6, CALM1, CALML5, CALM2, CALML4, 112655674 [CALM], 112658063 [CALM], 112659017 [CALM]) --- MYO3B/MYO3A
- MYO3B/MYO3A --- ACTB/ACTG1/112653534 [ACTB_G1]
- GNG13/112644686 [GNAQ] -> PLCB3 group (PLCB3, PLCB4, PLCB1, PLCB2)
- PLCB3 group -> Diacylglycerol; D-myo-Inositol 1,4,5-trisphosphate
- Diacylglycerol -> PRKCA
- PRKCA -> TRPC4 (phosphorylation)
- D-myo-Inositol 1,4,5-trisphosphate -> ITPR1
- Arachidonate -> TRPC4
- Calcium cation -> PRKCA
- Calcium cation --- CALM3 group
- Calcium cation ..> TRPC4

## Genes
- GRK2 (112659363): beta-adrenergic receptor kinase 1 isoform X1 [K00910; EC 2.7.11.15]
- GRK3 (112676744): beta-adrenergic receptor kinase 2 isoform X1 [K00910; EC 2.7.11.15]
- CALM3 (112645263): calmodulin-3 isoform X1 [K02183]
- CALML6 (112646988): calmodulin-like protein 6 isoform X1 [K02183]
- 112655674: calmodulin-1-like [K02183]
- CALM1 (112656898): calmodulin-1 [K02183]
- 112658063: calmodulin-1-like [K02183]
- 112659017: calmodulin-like protein 3 [K02183]
- CALML5 (112659069): calmodulin-like protein 5 [K02183]
- CALM2 (112671784): calmodulin-2 isoform X3 [K02183]
- CALML4 (112675698): calmodulin-like protein 4 isoform X1 [K02183]
- PRKCA (112652873): protein kinase C alpha type isoform X1 [K02677; EC 2.7.11.13]
- CAMK2B (112650738): calcium/calmodulin-dependent protein kinase type II subunit beta isoform X2 [K04515; EC 2.7.11.17]
- CAMK2A (112651229): calcium/calmodulin-dependent protein kinase type II subunit alpha isoform X1 [K04515; EC 2.7.11.17]
- CAMK2G (112651948): calcium/calmodulin-dependent protein kinase type II subunit gamma isoform X1 [K04515; EC 2.7.11.17]
- CAMK2D (112671686): calcium/calmodulin-dependent protein kinase type II subunit delta isoform X1 [K04515; EC 2.7.11.17]
- GNG13 (112640603): guanine nucleotide-binding protein G(I)/G(S)/G(O) subunit gamma-13 isoform X1 [K04547]
- 112644686: guanine nucleotide-binding protein G(q) subunit alpha isoform X2 [K04634]
- ITPR1 (112662581): inositol 1,4,5-trisphosphate receptor type 1 isoform X1 [K04958]
- TRPC4 (112669382): short transient receptor potential channel 4 isoform X1 [K04967]
- ACTB (112646354): actin, cytoplasmic 1 isoform X1 [K05692]
- 112653534: actin, cytoplasmic 2-like [K05692]
- ACTG1 (112672928): actin, cytoplasmic 2 [K05692]
- PLCB3 (112659377): 1-phosphatidylinositol 4,5-bisphosphate phosphodiesterase beta-3 isoform X1 [K05858; EC 3.1.4.11]
- PLCB4 (112673608): 1-phosphatidylinositol 4,5-bisphosphate phosphodiesterase beta-4 isoform X2 [K05858; EC 3.1.4.11]
- PLCB1 (112673609): 1-phosphatidylinositol 4,5-bisphosphate phosphodiesterase beta-1 isoform X1 [K05858; EC 3.1.4.11]
- PLCB2 (112676127): 1-phosphatidylinositol 4,5-bisphosphate phosphodiesterase beta-2 isoform X5 [K05858; EC 3.1.4.11]
- MYO3B (112668072): myosin-IIIb isoform X1 [K08834; EC 2.7.11.1]
- MYO3A (112670298): myosin-IIIa isoform X1 [K08834; EC 2.7.11.1]
- DAGLB (112646329): diacylglycerol lipase-beta isoform X1 [K13806; EC 3.1.1.116]
- DAGLA (112659227): diacylglycerol lipase-alpha isoform X1 [K13806; EC 3.1.1.116]
- PPEF2 (112644390): LOW QUALITY PROTEIN: serine/threonine-protein phosphatase with EF-hands 2 [K13807; EC 3.1.3.16]
- PPEF1 (112653702): serine/threonine-protein phosphatase with EF-hands 1 isoform X1 [K13807; EC 3.1.3.16]
